One subsystem of AGORA2 Streptococcus agalactiae GB00535, a genome-scale metabolic model of Streptococcus agalactiae GB00535, version 2.01: 5 reactions and 4 genes.

1. UDP-apiose:apigenin 7-O-beta-D-glucoside 2-O-beta-D-apiofuranosyltransferase
   Apigenin 7-O-beta-D-glucoside + UDP-apiose ⇌ Apigenin 7-O-[beta-D-apiosyl-(1->2)-beta-D-glucoside] + proton + UDP  (cytosol)
   Genes: SAG0325_RS117575

2. Digalacturonate hydrolase
   Digalacturonate + Water ⇌ 2 D-Galacturonate  (cytosol)
   Genes: SAG0325_RS113965

3. a-galactosidase (melibiose), EC 3.2.1.22
   Water + Melibiose → D-Galactose + D-glucose  (cytosol)
   Genes: WP_001122132.1 or SAG0325_RS117385

4. a-galactosidase (stachyose), EC 3.2.1.22
   Water + Stachyose ⇌ D-Galactose + Raffinose  (cytosol)
   Genes: SAG0325_RS117385 or WP_001122132.1

5. Raffinose galactohydrolase, EC 3.2.1.22
   Water + Raffinose → D-Galactose + Sucrose  (cytosol)
   Genes: SAG0325_RS117385 or WP_001122132.1

Genes: SAG0325_RS117575, SAG0325_RS113965, WP_001122132.1, SAG0325_RS117385

Subsystem: Plant polysaccharide degradation